modelPtHT (jdtibochab/sensitivityAnalysis): Fatty acid biosynthesis, mitochondria
Organism: Phaeodactylum tricornutum CCAP 1055/1
37 reactions and 8 genes.

reaction | equation | compartment | EC | gene rule | PMID
(3Z)-butenoyl-CoA isomerase | Vinylacetyl-CoA -> Crotonoyl-CoA | mitochondrion | - | PHATRDRAFT_18064 | -
Acetyl Coa carboxylase  mitochondrial | ATP + Acetyl-CoA + Bicarbonate <-> H+ + Phosphate + ADP + Malonyl CoA | mitochondrion | 6.4.1.2 | - | -
Malonyl CoA ACP transacylase  mitochondrial | Malonyl CoA + Acyl carrier protein <-> Coenzyme A + Malonyl-[acyl-carrier protein] | mitochondrion | 2.3.1.-, 2.3.1.0, 2.3.1.39 | FABD | -
3-oxoacyl-[acyl-carrier-protein] synthase (C4:0 forming)(mitochondrial) | H+ + Malonyl-[acyl-carrier protein] + Acetyl-ACP -> CO2 + Acyl carrier protein + Acetoacetyl-ACP | mitochondrion | - | FABFb | -
Acetyl CoA ACP transacylase | Acetyl-CoA + Acyl carrier protein -> Coenzyme A + Acetyl-ACP | mitochondrion | 2.3.1.-, 2.3.1.179, 2.3.1.180 | FABD | -
3-oxoacyl-[acyl-carrier-protein] reductase (C4:0 forming)(mitochondrial) | H+ + Nicotinamide adenine dinucleotide phosphate - reduced + Acetoacetyl-ACP -> Nicotinamide adenine dinucleotide phosphate + (R)-3-Hydroxybutanoyl-[acyl-carrier protein] | mitochondrion | 1.1.1.100 | PHATRDRAFT_10306 | -
3-hydroxyacyl-[acyl-carrier-protein] dehydratase (C4:1(2E) forming)(mitochondrial) | (R)-3-Hydroxybutanoyl-[acyl-carrier protein] -> H2O + But-2-enoyl-[acyl-carrier protein] | mitochondrion | - | PHATRDRAFT_44982 | -
Enoyl-[acyl-carrier-protein] reductase (NADH) (C4:0 forming)(mitochondrial) | H+ + Nicotinamide adenine dinucleotide - reduced + But-2-enoyl-[acyl-carrier protein] -> Nicotinamide adenine dinucleotide + Butyryl-ACP (n-C4:0ACP) | mitochondrion | - | PHATRDRAFT_47536 | -
3-oxoacyl-[acyl-carrier-protein] synthase (C6:0 forming)(mitochondrial) | H+ + Malonyl-[acyl-carrier protein] + Butyryl-ACP (n-C4:0ACP) -> CO2 + Acyl carrier protein + 3-Oxohexanoyl-[acyl-carrier protein] | mitochondrion | 2.3.1.86 | FABFb | -
3-oxoacyl-[acyl-carrier-protein] reductase (C6:0 forming)(mitochondrial) | H+ + Nicotinamide adenine dinucleotide phosphate - reduced + 3-Oxohexanoyl-[acyl-carrier protein] -> Nicotinamide adenine dinucleotide phosphate + (R)-3-Hydroxyhexanoyl-[acyl-carrier protein] | mitochondrion | 1.1.1.100, 2.3.1.-, 2.3.1.85 | PHATRDRAFT_10306 | -
3-hydroxyacyl-[acyl-carrier-protein] dehydratase (C6:1(2E) forming)(mitochondrial) | (R)-3-Hydroxyhexanoyl-[acyl-carrier protein] -> H2O + Trans-Hex-2-enoyl-[acyl-carrier protein] | mitochondrion | - | PHATRDRAFT_44982 | -
Enoyl-[acyl-carrier-protein] reductase (NADH) (C6:0 forming)(mitochondrial) | H+ + Nicotinamide adenine dinucleotide - reduced + Trans-Hex-2-enoyl-[acyl-carrier protein] -> Nicotinamide adenine dinucleotide + Hexanoyl-ACP (n-C6:0ACP) | mitochondrion | - | PHATRDRAFT_47536 | -
3-oxoacyl-[acyl-carrier-protein] synthase (C8:0 forming)(mitochondrial) | H+ + Malonyl-[acyl-carrier protein] + Hexanoyl-ACP (n-C6:0ACP) -> CO2 + Acyl carrier protein + 3-Oxooctanoyl-[acyl-carrier protein] | mitochondrion | 2.3.1.86 | FABFb | -
3-oxoacyl-[acyl-carrier-protein] reductase (C8:0 forming)(mitochondrial) | H+ + Nicotinamide adenine dinucleotide phosphate - reduced + 3-Oxooctanoyl-[acyl-carrier protein] -> Nicotinamide adenine dinucleotide phosphate + (R)-3-Hydroxyoctanoyl-[acyl-carrier protein] | mitochondrion | 1.1.1.100, 2.3.1.-, 2.3.1.85 | PHATRDRAFT_10306 | -
3-hydroxyacyl-[acyl-carrier-protein] dehydratase (C8:1(2E) forming)(mitochondrial) | (R)-3-Hydroxyoctanoyl-[acyl-carrier protein] -> H2O + Trans-Oct-2-enoyl-[acyl-carrier protein] | mitochondrion | - | PHATRDRAFT_44982 | -
Enoyl-[acyl-carrier-protein] reductase (NADH) (C8:0 forming)(mitochondrial) | H+ + Nicotinamide adenine dinucleotide - reduced + Trans-Oct-2-enoyl-[acyl-carrier protein] -> Nicotinamide adenine dinucleotide + Octanoyl-ACP (n-C8:0ACP) | mitochondrion | - | PHATRDRAFT_47536 | -
3-oxoacyl-[acyl-carrier-protein] synthase (C10:0 forming)(mitochondrial) | H+ + Octanoyl-ACP (n-C8:0ACP) + Malonyl-[acyl-carrier protein] -> CO2 + Acyl carrier protein + 3-Oxodecanoyl-[acyl-carrier protein] | mitochondrion | 2.3.1.86 | FABFb | -
3-oxoacyl-[acyl-carrier-protein] reductase (C10:0 forming)(mitochondrial) | H+ + Nicotinamide adenine dinucleotide phosphate - reduced + 3-Oxodecanoyl-[acyl-carrier protein] -> Nicotinamide adenine dinucleotide phosphate + (R)-3-Hydroxydecanoyl-[acyl-carrier protein] | mitochondrion | 1.1.1.100, 2.3.1.-, 2.3.1.85 | PHATRDRAFT_10306 | -
3-hydroxyacyl-[acyl-carrier-protein] dehydratase (C10:1(2E) forming)(mitochondrial) | (R)-3-Hydroxydecanoyl-[acyl-carrier protein] -> H2O + Trans-Dec-2-enoyl-[acyl-carrier protein] | mitochondrion | - | PHATRDRAFT_44982 | -
Enoyl-[acyl-carrier-protein] reductase (NADH) (C10:0 forming)(mitochondrial) | H+ + Nicotinamide adenine dinucleotide - reduced + Trans-Dec-2-enoyl-[acyl-carrier protein] -> Nicotinamide adenine dinucleotide + Decanoyl-ACP (n-C10:0ACP) | mitochondrion | - | PHATRDRAFT_47536 | -
3-oxoacyl-[acyl-carrier-protein] synthase (C12:0 forming)(mitochondrial) | H+ + Malonyl-[acyl-carrier protein] + Decanoyl-ACP (n-C10:0ACP) -> CO2 + Acyl carrier protein + 3-Oxododecanoyl-[acyl-carrier protein] | mitochondrion | 2.3.1.86 | FABFb | -
3-oxoacyl-[acyl-carrier-protein] reductase (C12:0 forming)(mitochondrial) | H+ + Nicotinamide adenine dinucleotide phosphate - reduced + 3-Oxododecanoyl-[acyl-carrier protein] -> Nicotinamide adenine dinucleotide phosphate + (R)-3-Hydroxydodecanoyl-[acyl-carrier protein] | mitochondrion | 1.1.1.100, 2.3.1.-, 2.3.1.85 | PHATRDRAFT_10306 | -
3-hydroxyacyl-[acyl-carrier-protein] dehydratase (C12:1(2E) forming)(mitochondrial) | (R)-3-Hydroxydodecanoyl-[acyl-carrier protein] -> H2O + Trans-Dodec-2-enoyl-[acyl-carrier protein] | mitochondrion | 4.2.1.61 | PHATRDRAFT_44982 | -
Enoyl-[acyl-carrier-protein] reductase (NADH) (C12:0 forming)(mitochondrial) | H+ + Nicotinamide adenine dinucleotide - reduced + Trans-Dodec-2-enoyl-[acyl-carrier protein] -> Nicotinamide adenine dinucleotide + Dodecanoyl-ACP (n-C12:0ACP) | mitochondrion | - | PHATRDRAFT_47536 | -
3-oxoacyl-[acyl-carrier-protein] synthase (C14:0 forming)(mitochondrial) | H+ + Malonyl-[acyl-carrier protein] + Dodecanoyl-ACP (n-C12:0ACP) -> CO2 + Acyl carrier protein + 3-Oxotetradecanoyl-[acyl-carrier protein] | mitochondrion | 2.3.1.86 | FABFb | -
3-oxoacyl-[acyl-carrier-protein] reductase (C14:0 forming)(mitochondrial) | H+ + Nicotinamide adenine dinucleotide phosphate - reduced + 3-Oxotetradecanoyl-[acyl-carrier protein] -> Nicotinamide adenine dinucleotide phosphate + (R)-3-Hydroxytetradecanoyl-[acyl-carrier protein] | mitochondrion | 1.1.1.100, 2.3.1.-, 2.3.1.85 | PHATRDRAFT_10306 | -
3-hydroxyacyl-[acyl-carrier-protein] dehydratase (C14:1(2E) forming)(mitochondrial) | (R)-3-Hydroxytetradecanoyl-[acyl-carrier protein] -> H2O + Trans-Tetradec-2-enoyl-[acyl-carrier protein] | mitochondrion | 4.2.1.61 | PHATRDRAFT_44982 | -
Enoyl-[acyl-carrier-protein] reductase (NADH) (C14:0 forming)(mitochondrial) | H+ + Nicotinamide adenine dinucleotide - reduced + Trans-Tetradec-2-enoyl-[acyl-carrier protein] -> Nicotinamide adenine dinucleotide + Myristoyl-ACP (n-C14:0ACP) | mitochondrion | - | PHATRDRAFT_47536 | -
3-oxoacyl-[acyl-carrier-protein] synthase (C16:0 forming)(mitochondrial) | H+ + Malonyl-[acyl-carrier protein] + Myristoyl-ACP (n-C14:0ACP) -> CO2 + Acyl carrier protein + 3-Oxohexadecanoyl-[acyl-carrier protein] | mitochondrion | 2.3.1.86 | FABFb | -
3-oxoacyl-[acyl-carrier-protein] reductase (C16:0 forming)(mitochondrial) | H+ + Nicotinamide adenine dinucleotide phosphate - reduced + 3-Oxohexadecanoyl-[acyl-carrier protein] -> Nicotinamide adenine dinucleotide phosphate + R-3-hydroxypalmitoyl-[acyl-carrier protein] | mitochondrion | 1.1.1.100, 2.3.1.-, 2.3.1.85 | PHATRDRAFT_10306 | -
3-hydroxyacyl-[acyl-carrier-protein] dehydratase (C16:1(2E) forming)(mitochondrial) | R-3-hydroxypalmitoyl-[acyl-carrier protein] -> H2O + Trans-Hexadec-2-enoyl-[acyl-carrier protein] | mitochondrion | 4.2.1.61 | PHATRDRAFT_44982 | -
Enoyl-[acyl-carrier-protein] reductase (NADH) (C16:0 forming)(mitochondrial) | H+ + Nicotinamide adenine dinucleotide - reduced + Trans-Hexadec-2-enoyl-[acyl-carrier protein] -> Nicotinamide adenine dinucleotide + Palmitoyl-ACP (n-C16:0ACP) | mitochondrion | - | PHATRDRAFT_47536 | -
Fatty-acyl-ACP hydrolase (n-C16:0) | H2O + Palmitoyl-ACP (n-C16:0ACP) -> H+ + Acyl carrier protein + Hexadecanoate (n-C16:0) | mitochondrion | - | PHATRDRAFT_draft765 | -
Long-chain acyl-CoA synthetase (16:0) | ATP + Coenzyme A + Hexadecanoate (n-C16:0) -> Diphosphate + AMP + Palmitoyl-CoA (n-C16:0CoA) | mitochondrion | - | PHATRDRAFT_54151 | -
Proteolysis of btnccp, mitochondria | H2O + Holo-[carboxylase] -> Apocarboxlase (no lys residue) + Biocyt c | mitochondrion | - | - | -
Accp formation, mitochondria | L-Lysine + Apocarboxlase (no lys residue) -> H+ + H2O + Apo-carboxylase | mitochondrion | - | - | -
Biotinidase (biotin), mitochondrial | H2O + Biocyt c -> L-Lysine + Biotin | mitochondrion | 3.5.1.12 | - | -